GLYCEROLIPID METABOLISM in an organism or community that the file does not name
Subsystem of AUG25_reduced_model_CF_WT_P6_Bio141 (LewisLabUCSD/iCHO3K), a genome-scale metabolic model of an organism or community that the file does not name. It holds 9 reactions and 20 genes.

reaction | equation | compartment | EC | gene rule | PMID
AGPAT1: 1-acylglycerol-3-phosphate O-acyltransferase 1 | rtotal2coa c + lysophosphatidic acid => coenzyme a + phosphatidate(2-) | cytosol | - | Agpat1 or Agpat2 or Agpat3 or Agpat4 or Agpat5 or Gpat4 | -
PPAP: phosphatidic acid phosphatase | h2o + phosphatidate(2-) => phosphate + Diacylglycerol | cytosol | - | Plpp3 or Plpp1 or Plpp2 or Plpp5 | -
DGAT: diacylglycerol acyltransferase | Diacylglycerol + rtotal3coa c => coenzyme a + triglyceride | cytosol | - | Dgat2 or Dgat1 | -
LPS: Triacylglycerol Lipase | h2o + triglyceride => proton + Diacylglycerol + r total 3 position | cytosol | - | Lpl or Pnpla3 or Pnpla2 | -
LPS2: lipase | h2o + Diacylglycerol => proton + monoacylglycerol 2 + rtotal c | cytosol | - | Lipe | -
LPS3: Acylglycerol Lipase | h2o + monoacylglycerol 2 => proton + glycerol + r total 2 position | cytosol | - | Lipe | -
r0245: Glyceraldehyde oxidoreductase (NADP) | nicotinamide adenine dinucleotide phosphate + glycerol <=> proton + nicotinamide adenine dinucleotide phosphate - reduced + d-glyceraldehyde | cytosol | - | Akr1a1 or Akr1b1 or Akr1b8 | -
DHAPA: dihydroxyacetone phosphate acyltransferase | dihydroxyacetone phosphate + rtotalcoa c => coenzyme a + Dihydroxyacetone phosphate acyl ester | cytosol | - | Gnpat | -
LPSe: Triacylglycerol Lipase, extracellular | h2o + triglyceride => proton + Diacylglycerol + r total 3 position | extracellular space | - | Lpl or Lipe | -